Fatty acid degradation - Actinoplanes sp. OR16
KEGG pathway acte00071
Organism: Actinoplanes sp. OR16 (Prokaryotes > Bacteria > Actinomycetota > Actinoplanes)
Genes are placed on KEGG's reference pathway by orthology. The organism may not use every step.
Only part of this genome's gene assignments is listed here.
Class: Metabolism > Lipid metabolism

beta-Oxidation (module M00087, complete in this genome)
Step 1: Palmitoyl-CoA => trans-Hexadec-2-enoyl-CoA. Palmitoyl-CoA + FAD <=> trans-Hexadec-2-enoyl-CoA + FADH2 (R01279, EC 1.3.3.6). Catalysed by acyl-CoA oxidase: ACTI_82100.
Step 2: trans-Hexadec-2-enoyl-CoA <=> (S)-3-Hydroxyhexadecanoyl-CoA. (S)-3-Hydroxyhexadecanoyl-CoA <=> trans-Hexadec-2-enoyl-CoA + H2O (R04738, EC 4.2.1.17). Catalysed by enoyl-CoA hydratase: ACTI_11630; 3-hydroxyacyl-CoA dehydrogenase / enoyl-CoA hydratase / 3-hydroxybutyryl-CoA epimerase: ACTI_00670.
Step 3: (S)-3-Hydroxyhexadecanoyl-CoA <=> 3-Oxopalmitoyl-CoA. (S)-3-Hydroxyhexadecanoyl-CoA + NAD+ <=> 3-Oxopalmitoyl-CoA + NADH + H+ (R04737, EC 1.1.1.35). Catalysed by 3-hydroxyacyl-CoA dehydrogenase / enoyl-CoA hydratase / 3-hydroxybutyryl-CoA epimerase: ACTI_00670.
Step 4: 3-Oxopalmitoyl-CoA <=> Tetradecanoyl-CoA + Acetyl-CoA. Tetradecanoyl-CoA + Acetyl-CoA <=> CoA + 3-Oxopalmitoyl-CoA (R03991, EC 2.3.1.16). Catalysed by acetyl-CoA acyltransferase: fadA_1 (ACTI_08650), ACTI_41340, atoB_3 (ACTI_41560).
Step 5: Tetradecanoyl-CoA => trans-Tetradec-2-enoyl-CoA. Tetradecanoyl-CoA + FAD <=> trans-Tetradec-2-enoyl-CoA + FADH2 (R03990, EC 1.3.3.6). Catalysed by acyl-CoA oxidase: ACTI_82100.
Step 6: trans-Tetradec-2-enoyl-CoA <=> (S)-3-Hydroxytetradecanoyl-CoA. (S)-3-Hydroxytetradecanoyl-CoA <=> trans-Tetradec-2-enoyl-CoA + H2O (R04740, EC 4.2.1.17). Catalysed by enoyl-CoA hydratase: ACTI_11630; 3-hydroxyacyl-CoA dehydrogenase / enoyl-CoA hydratase / 3-hydroxybutyryl-CoA epimerase: ACTI_00670.
Step 7: (S)-3-Hydroxytetradecanoyl-CoA <=> 3-Oxotetradecanoyl-CoA. (S)-3-Hydroxytetradecanoyl-CoA + NAD+ <=> 3-Oxotetradecanoyl-CoA + NADH (R04739, EC 1.1.1.35). Catalysed by 3-hydroxyacyl-CoA dehydrogenase / enoyl-CoA hydratase / 3-hydroxybutyryl-CoA epimerase: ACTI_00670.
Step 8: 3-Oxotetradecanoyl-CoA <=> Lauroyl-CoA + Acetyl-CoA. Lauroyl-CoA + Acetyl-CoA <=> CoA + 3-Oxotetradecanoyl-CoA (R03858, EC 2.3.1.16). Catalysed by acetyl-CoA acyltransferase: fadA_1, ACTI_41340, atoB_3.
Step 9: Lauroyl-CoA => 2-trans-Dodecenoyl-CoA. Lauroyl-CoA + FAD <=> 2-trans-Dodecenoyl-CoA + FADH2 (R03857, EC 1.3.3.6). Catalysed by acyl-CoA oxidase: ACTI_82100.
Step 10: 2-trans-Dodecenoyl-CoA <=> (S)-3-Hydroxydodecanoyl-CoA. (S)-3-Hydroxydodecanoyl-CoA <=> 2-trans-Dodecenoyl-CoA + H2O (R04170, EC 4.2.1.17). Catalysed by enoyl-CoA hydratase: ACTI_11630; 3-hydroxyacyl-CoA dehydrogenase / enoyl-CoA hydratase / 3-hydroxybutyryl-CoA epimerase: ACTI_00670.
Step 11: (S)-3-Hydroxydodecanoyl-CoA <=> 3-Oxododecanoyl-CoA. (S)-3-Hydroxydodecanoyl-CoA + NAD+ <=> 3-Oxododecanoyl-CoA + NADH + H+ (R04741, EC 1.1.1.35). Catalysed by 3-hydroxyacyl-CoA dehydrogenase / enoyl-CoA hydratase / 3-hydroxybutyryl-CoA epimerase: ACTI_00670.
Step 12: 3-Oxododecanoyl-CoA <=> Decanoyl-CoA + Acetyl-CoA. Decanoyl-CoA + Acetyl-CoA <=> CoA + 3-Oxododecanoyl-CoA (R04742, EC 2.3.1.16). Catalysed by acetyl-CoA acyltransferase: fadA_1, ACTI_41340, atoB_3.
Step 13: Decanoyl-CoA => trans-Dec-2-enoyl-CoA. Decanoyl-CoA + FAD <=> trans-Dec-2-enoyl-CoA + FADH2 (R04754, EC 1.3.3.6). Catalysed by acyl-CoA oxidase: ACTI_82100.
Step 14: trans-Dec-2-enoyl-CoA <=> (S)-Hydroxydecanoyl-CoA. (S)-Hydroxydecanoyl-CoA <=> trans-Dec-2-enoyl-CoA + H2O (R04744, EC 4.2.1.17). Catalysed by enoyl-CoA hydratase: ACTI_11630; 3-hydroxyacyl-CoA dehydrogenase / enoyl-CoA hydratase / 3-hydroxybutyryl-CoA epimerase: ACTI_00670.
Step 15: (S)-Hydroxydecanoyl-CoA <=> 3-Oxodecanoyl-CoA. Reaction R04743.
Step 16: 3-Oxodecanoyl-CoA <=> Octanoyl-CoA + Acetyl-CoA. Octanoyl-CoA + Acetyl-CoA <=> CoA + 3-Oxodecanoyl-CoA (R03778, EC 2.3.1.16). Catalysed by acetyl-CoA acyltransferase: fadA_1, ACTI_41340, atoB_3.
Step 17: Octanoyl-CoA => trans-Oct-2-enoyl-CoA. Octanoyl-CoA + FAD <=> trans-Oct-2-enoyl-CoA + FADH2 (R03777, EC 1.3.3.6). Catalysed by acyl-CoA oxidase: ACTI_82100.
Step 18: trans-Oct-2-enoyl-CoA <=> (S)-3-Hydroxyoctanoyl-CoA. (S)-3-Hydroxyoctanoyl-CoA <=> trans-Oct-2-enoyl-CoA + H2O (R04746, EC 4.2.1.17). Catalysed by enoyl-CoA hydratase: ACTI_11630; 3-hydroxyacyl-CoA dehydrogenase / enoyl-CoA hydratase / 3-hydroxybutyryl-CoA epimerase: ACTI_00670.
Step 19: (S)-3-Hydroxyoctanoyl-CoA <=> 3-Oxooctanoyl-CoA. (S)-3-Hydroxyoctanoyl-CoA + NAD+ <=> 3-Oxooctanoyl-CoA + NADH + H+ (R04745, EC 1.1.1.35). Catalysed by 3-hydroxyacyl-CoA dehydrogenase / enoyl-CoA hydratase / 3-hydroxybutyryl-CoA epimerase: ACTI_00670.
Step 20: 3-Oxooctanoyl-CoA <=> Hexanoyl-CoA + Acetyl-CoA. Hexanoyl-CoA + Acetyl-CoA <=> CoA + 3-Oxooctanoyl-CoA (R04747, EC 2.3.1.16). Catalysed by acetyl-CoA acyltransferase: fadA_1, ACTI_41340, atoB_3.
Step 21: Hexanoyl-CoA => trans-Hex-2-enoyl-CoA. Hexanoyl-CoA + FAD <=> trans-Hex-2-enoyl-CoA + FADH2 (R04751, EC 1.3.3.6). Catalysed by acyl-CoA oxidase: ACTI_82100.
Step 22: trans-Hex-2-enoyl-CoA <=> (S)-Hydroxyhexanoyl-CoA. (S)-Hydroxyhexanoyl-CoA <=> trans-Hex-2-enoyl-CoA + H2O (R04749, EC 4.2.1.17). Catalysed by enoyl-CoA hydratase: ACTI_11630; 3-hydroxyacyl-CoA dehydrogenase / enoyl-CoA hydratase / 3-hydroxybutyryl-CoA epimerase: ACTI_00670.
Step 23: (S)-Hydroxyhexanoyl-CoA <=> 3-Oxohexanoyl-CoA. (S)-Hydroxyhexanoyl-CoA + NAD+ <=> 3-Oxohexanoyl-CoA + NADH + H+ (R04748, EC 1.1.1.35). Catalysed by 3-hydroxyacyl-CoA dehydrogenase / enoyl-CoA hydratase / 3-hydroxybutyryl-CoA epimerase: ACTI_00670.
Step 24: 3-Oxohexanoyl-CoA <=> Butanoyl-CoA + Acetyl-CoA. Acetyl-CoA + Butanoyl-CoA <=> CoA + 3-Oxohexanoyl-CoA (R01177, EC 2.3.1.16, 2.3.1.9). Catalysed by acetyl-CoA C-acetyltransferase: ACTI_11830, atoB_1 (ACTI_28580), ACTI_51830; acetyl-CoA acyltransferase: fadA_1, ACTI_41340, atoB_3.
Step 25: Butanoyl-CoA => Crotonoyl-CoA. Butanoyl-CoA + FAD <=> FADH2 + Crotonoyl-CoA (R01175, EC 1.3.3.6). Catalysed by acyl-CoA oxidase: ACTI_82100.
Step 26: Crotonoyl-CoA <=> (S)-3-Hydroxybutanoyl-CoA. (S)-3-Hydroxybutanoyl-CoA <=> Crotonoyl-CoA + H2O (R03026, EC 4.2.1.17). Catalysed by enoyl-CoA hydratase: ACTI_11630; 3-hydroxyacyl-CoA dehydrogenase / enoyl-CoA hydratase / 3-hydroxybutyryl-CoA epimerase: ACTI_00670.
Step 27: (S)-3-Hydroxybutanoyl-CoA <=> Acetoacetyl-CoA. (S)-3-Hydroxybutanoyl-CoA + NAD+ <=> Acetoacetyl-CoA + NADH + H+ (R01975, EC 1.1.1.35). Catalysed by 3-hydroxyacyl-CoA dehydrogenase / enoyl-CoA hydratase / 3-hydroxybutyryl-CoA epimerase: ACTI_00670.
Step 28: Acetoacetyl-CoA <=> Acetyl-CoA. 2 Acetyl-CoA <=> CoA + Acetoacetyl-CoA (R00238, EC 2.3.1.16, 2.3.1.9). Catalysed by acetyl-CoA C-acetyltransferase: ACTI_11830, atoB_1, ACTI_51830; acetyl-CoA acyltransferase: fadA_1, ACTI_41340, atoB_3.

Further reactions
  Hexadecanoic acid <=> Palmitoyl-CoA. ATP + Hexadecanoic acid + CoA <=> AMP + Palmitoyl-CoA + Diphosphate (R01280, EC 6.2.1.3). Catalysed by long-chain-fatty-acid---CoA ligase: ACTI_13990, fadD_1 (ACTI_15980), ACTI_36670, ACTI_41430, fadD_2 (ACTI_51870), fadD_3 (ACTI_78510), ACTI_78640.
  (S)-3-Hydroxybutanoyl-CoA <=> (R)-3-Hydroxybutanoyl-CoA (R03276, EC 5.1.2.3). Catalysed by 3-hydroxyacyl-CoA dehydrogenase / enoyl-CoA hydratase / 3-hydroxybutyryl-CoA epimerase: ACTI_00670.
  Glutaryl-CoA => Crotonoyl-CoA. Glutaryl-CoA + FAD <=> FADH2 + Crotonoyl-CoA + CO2 (R02487, EC 1.3.8.6). Catalysed by glutaryl-CoA dehydrogenase: ACTI_07210, gcdH (ACTI_80130).
  Primary alcohol <=> Aldehyde. Primary alcohol + NAD+ <=> Aldehyde + NADH + H+ (R00623, EC 1.1.1.1). Catalysed by S-(hydroxymethyl)glutathione dehydrogenase / alcohol dehydrogenase: ACTI_13960, ACTI_73810; acetaldehyde dehydrogenase / alcohol dehydrogenase: adhE (ACTI_28040); alcohol dehydrogenase, propanol-preferring: ACTI_84080.
  Aldehyde <=> Fatty acid. Aldehyde + NAD+ + H2O <=> Fatty acid + NADH + H+ (R00631, EC 1.2.1.3). Catalysed by aldehyde dehydrogenase (NAD+): ACTI_14680, ACTI_41620.
  Fatty acid => alpha-Hydroxy fatty acid. [Reduced NADPH---hemoprotein reductase] + Fatty acid + Oxygen <=> alpha-Hydroxy fatty acid + [Oxidized NADPH---hemoprotein reductase] + H2O (R04121, EC 1.14.14.1). Catalysed by cytochrome P450 / NADPH-cytochrome P450 reductase: ACTI_02770.
  Oxidized rubredoxin => Reduced rubredoxin. 2 Reduced rubredoxin + NAD+ + H+ <=> 2 Oxidized rubredoxin + NADH (R02000, EC 1.18.1.3). Catalysed by 3-phenylpropionate/trans-cinnamate dioxygenase ferredoxin reductase component: ACTI_57790.

Modules complete in this genome
  beta-Oxidation, acyl-CoA synthesis (M00086)
  beta-Oxidation (M00087)
